SRR9220382.asm1 (Gibbons-Lab/2021_microbiome_course_data): Aromatic Compounds Degradation, B Ketoadipate pathway
Organism: an organism or community that the file does not name
4 reactions and 1 gene.
The model file names no subsystems; reactions are grouped by the subsystem or pathway that their identifiers have in BiGG, VMH, KEGG or MetaCyc, so a group may be only a fragment of its pathway.

1. 3-oxoadipate enol-lactone hydrolase (OXOAEL), EC 3.1.1.24
   5-Oxo-4,5-dihydrofuran-2-acetate + H2O => 3-Oxoadipate + H+  (cytosol)

2. 3-oxoadipate CoA-transferase (3OADPCOAT), EC 2.8.3.6
   3-Oxoadipate + Succinyl-CoA => 3-Oxoadipyl-CoA + Succinate  (cytosol)

3. Protocatechuate 3 4 dioxygenase (PCADYOX), EC 1.13.11.3
   3,4-Dihydroxybenzoate + O2 => Cis,cis-Butadiene-1,2,4-tricarboxylate + 2 H+  (cytosol)

4. 3 carboxy cis cis muconate cycloisomerase (MUCCY_kt), EC 5.5.1.2
   Cis,cis-Butadiene-1,2,4-tricarboxylate + H+ => 4-Carboxymuconolactone  (cytosol)
   Genes: k141_19_93